One subsystem of KBase model GCF_001456215.1, a genome-scale metabolic model of Staphylococcus aureus: 3 reactions and 3 genes.
The model file names no subsystems; reactions are grouped by the subsystem or pathway that their identifiers have in BiGG, VMH, KEGG or MetaCyc, so a group may be only a fragment of its pathway.

1. UDP-N-acetylmuramate:L-alanine ligase (ADP-forming), EC 6.3.2.8
   ATP + L-Alanine + UDP-MurNAc => ADP + Phosphate + H+ + UDP-N-acetylmuramoyl-L-alanine  (cytosol)
   Genes: NI36_RS09305
   KEGG R03193

2. UDP-N-acetylmuramoyl-L-alanine:D-glutamate ligase(ADP-forming), EC 6.3.2.9
   ATP + D-Glutamate + UDP-N-acetylmuramoyl-L-alanine => ADP + Phosphate + H+ + UDP-N-acetylmuramoyl-L-alanyl-D-glutamate  (cytosol)
   Genes: NI36_RS05720
   KEGG R02783

3. glutamate racemase, EC 5.1.1.3
   L-Glutamate <=> D-Glutamate  (cytosol)
   Genes: NI36_RS05540
   KEGG R00260

Genes: NI36_RS09305, NI36_RS05720, NI36_RS05540

Subsystem: D-Glutamine and D-glutamate metabolism